One subsystem of AGORA 1.03 Peptoniphilus indolicus ATCC 29427, a genome-scale metabolic model of Peptoniphilus indolicus ATCC 29427: 4 reactions and 3 genes.

reaction | equation | compartment | EC | gene rule | PMID
Acetyl Coenzyme A C-Acetyltransferase | 2 Acetyl-CoA <=> Acetoacetyl-CoA + CoA | cytosol | 2.3.1.9 | g.28898.CDS.408 or g.28898.CDS.408 | -
anthranilate synthase | chorismate + L-glutamine => anthranilate + L-glutamate(1-) + H+ + pyruvate | cytosol | 4.1.3.27 | g.28898.CDS.626 and unknown gene | -
anthranilate synthase 2 | chorismate + Ammonium => anthranilate + H2O + H+ + pyruvate | cytosol | 4.1.3.27 | g.28898.CDS.626 and unknown gene | -
Tryptophanase (L-tryptophan) irreversible | H2O + L-tryptophan => Indole + Ammonium + pyruvate | cytosol | - | g.28898.CDS.814 | -

Genes: g.28898.CDS.408, g.28898.CDS.626, g.28898.CDS.814

Subsystem: Tryptophan metabolism